One subsystem of filtered-Reactions.tbl (DriesClose/Validation-PaRMMoSaHN), a genome-scale metabolic model of an organism or community that the file does not name: 9 reactions and 5 genes.

1. GTP 7,8-8,9-dihydrolase (diphosphate-forming), EC 3.5.4.25
   3 H2O + GTP -> PPi + 3 H+ + Formate + 2,5-Diamino-6-(5'-phosphoribosylamino)-4-pyrimidineone  (cytosol)
   Genes: MAHDIM_06030

2. 2,5-Diamino-6-hydroxy-4-(5-phosphoribosylamino)-pyrimidine 2-aminohydrolase, EC 3.5.4.26
   H2O + H+ + 2,5-Diamino-6-(5'-phosphoribosylamino)-4-pyrimidineone -> NH3 + 5-Amino-6--5-phosphoribosylaminouracil  (cytosol)
   Genes: MAHDIM_06020

3. 5-amino-6-(5-phosphoribitylamino)uracil:NADP+ 1'-oxidoreductase, EC 1.1.1.193
   NADP + 5-Amino-6--5-phosphoribitylaminouracil <-> H+ + NADPH + 5-Amino-6--5-phosphoribosylaminouracil  (cytosol)
   Genes: MAHDIM_06020

4. D-ribulose 5-phosphate formate-lyase (L-3,4-dihydroxybutan-2-one 4-phosphate-forming), EC 4.1.99.12
   D-Ribulose5-phosphate -> H+ + Formate + 3-4-dihydroxy-2-butanone4-phosphate  (cytosol)
   Genes: MAHDIM_06030

5. 5-amino-6-(D-ribitylamino)uracil butanedionetransferase, EC 2.5.1.78
   4--1-D-Ribitylamino-5-aminouracil + 3-4-dihydroxy-2-butanone4-phosphate <-> 2 H2O + Phosphate + H+ + 6-7-Dimethyl-8--1-D-ribityllumazine  (cytosol)
   Genes: MAHDIM_06035

6. 6,7-Dimethyl-8-(1-D-ribityl)lumazine:6,7-dimethyl-8-(1-D-ribityl)lumazine 2,3-butanediyltransferase, EC 2.5.1.9
   H+ + 2 6-7-Dimethyl-8--1-D-ribityllumazine -> Riboflavin + 4--1-D-Ribitylamino-5-aminouracil  (cytosol)
   Genes: MAHDIM_06025

7. ATP:riboflavin 5'-phosphotransferase, EC 2.7.1.26
   Riboflavin + ATP -> H+ + ADP + FMN  (cytosol)
   Genes: MAHDIM_06435

8. ATP:FMN adenylyltransferase, EC 2.7.7.2
   ATP + FMN <-> PPi + FAD  (cytosol)
   Genes: MAHDIM_06435

9. 2,5-diamino-6-ribitylamino-4(3H)-pyrimidinone 5'-phosphate deaminase, EC 3.5.4.26
   H2O + H+ + 2,5-diamino-6-ribitylamino-4(3H)-pyrimidinone 5'-phosphate -> NH3 + 5-Amino-6--5-phosphoribitylaminouracil  (cytosol)
   Genes: MAHDIM_06020

Genes: MAHDIM_06025, MAHDIM_06435, MAHDIM_06030, MAHDIM_06020, MAHDIM_06035

Subsystem: flavin biosynthesis I (bacteria and plants)